One subsystem of Escherichia coli str. K-12 substr. MG1655 (brsynth/galaxytools), a genome-scale metabolic model of Escherichia coli str. K-12 substr. MG1655: 59 reactions and 27 genes.

1. Guanine transport via diffusion (extracellular to periplasm)
   Guanine [extracellular space] <-> Guanine [periplasm]
   Genes: tsx [b0411]

2. Inosine transport via diffusion (extracellular to periplasm)
   Inosine [extracellular space] <-> Inosine [periplasm]
   Genes: tsx [b0411]

3. Coprogen transport via ton system (extracellular)
   Coprogen [extracellular space] + H+ [periplasm] -> Coprogen [periplasm] + H+ [cytosol]
   Genes: fhuE [b1102] and exbB [b3006] and tonB [b1252] and exbD [b3005]

4. Fe-enterobactin transport via ton system (extracellular)
   Fe-enterobactin [extracellular space] + H+ [periplasm] -> Fe-enterobactin [periplasm] + H+ [cytosol]
   Genes: fepA [b0584] and exbB [b3006] and tonB [b1252] and exbD [b3005]

5. Maltotriose transport via diffusion (extracellular to periplasm) irreversible
   Maltotriose [extracellular space] -> Maltotriose [periplasm]
   Genes: lamB [b4036]

6. MaltotetraoseMaltotriose transport via diffusion (extracellular to periplasm) irreversible
   Maltotetraose [extracellular space] -> Maltotetraose [periplasm]
   Genes: lamB [b4036]

7. MaltopentaoseMaltotriose transport via diffusion (extracellular to periplasm) irreversible
   Maltopentaose [extracellular space] -> Maltopentaose [periplasm]
   Genes: lamB [b4036]

8. MaltoseMaltotriose transport via diffusion (extracellular to periplasm) irreversible
   Maltose [extracellular space] -> Maltose [periplasm]
   Genes: lamB [b4036]

9. Glucose transport via diffusion (extracellular to periplasm)
   D-Glucose [extracellular space] -> D-Glucose [periplasm]
   Genes: lamB [b4036]

10. Glucose transport via diffusion (extracellular to periplasm)
   D-Glucose [extracellular space] <-> D-Glucose [periplasm]
   Genes: phoE [b0241] or ompF [b0929] or ompN [b1377] or ompC [b2215]

11. Ferric-dicitrate transport via ton system (extracellular)
   Fe(III)dicitrate [extracellular space] + H+ [periplasm] -> Fe(III)dicitrate [periplasm] + H+ [cytosol]
   Genes: exbB [b3006] and tonB [b1252] and exbD [b3005] and fecA [b4291]

12. Deoxycytidine transport via diffusion (extracellular to periplasm)
   Deoxycytidine [extracellular space] <-> Deoxycytidine [periplasm]
   Genes: tsx [b0411]

13. Deoxyuridine transport via diffusion (extracellular to periplasm)
   Deoxyuridine [extracellular space] <-> Deoxyuridine [periplasm]
   Genes: tsx [b0411]

14. Uridine transport via diffusion (extracellular to periplasm)
   Uridine [extracellular space] <-> Uridine [periplasm]
   Genes: tsx [b0411]

15. Aerobactin secretion (to extracellular)
   Aerobactin minus Fe3 [periplasm] + H+ [periplasm] -> Aerobactin minus Fe3 [extracellular space] + H+ [cytosol]

16. Protoheme transport irreversible out via diffusion (periplasm to extracellular)
   Protoheme [periplasm] -> Protoheme [extracellular space]

17. Fatty acid (dodecanoate) transport via facilitated irreversible diffusion (extracellular to periplasm)
   Dodecanoate (n-C12:0) [extracellular space] -> Dodecanoate (n-C12:0) [periplasm]
   Genes: fadL [b2344]

18. Tetradecanoate transport via facilitated irreversible diffusion (extracellular to periplasm)
   Tetradecanoate (n-C14:0) [extracellular space] -> Tetradecanoate (n-C14:0) [periplasm]
   Genes: fadL [b2344]

19. Hexadecanoate transport via facilitated irreversible diffusion (extracellular to periplasm)
   Hexadecanoate (n-C16:0) [extracellular space] -> Hexadecanoate (n-C16:0) [periplasm]
   Genes: fadL [b2344]

20. Octadecanoate transport via facilitated irreversible diffusion (extracellular to periplasm)
   Octadecanoate (n-C18:0) [extracellular space] -> Octadecanoate (n-C18:0) [periplasm]
   Genes: fadL [b2344]

21. Octadecenoate (n-C18:1) transport via facilitated irreversible diffusion (extracellular to periplasm)
   Octadecenoate (n-C18:1) [extracellular space] -> Octadecenoate (n-C18:1) [periplasm]
   Genes: fadL [b2344]

22. Ferrichrome transport via ton system (extracellular)
   Ferrichrome [extracellular space] + H+ [periplasm] -> Ferrichrome [periplasm] + H+ [cytosol]
   Genes: exbB [b3006] and tonB [b1252] and exbD [b3005] and fhuA [b0150]

23. Aerobactin transport via ton system (extracellular)
   Aerobactin [extracellular space] + H+ [periplasm] -> Aerobactin [periplasm] + H+ [cytosol]

24. Adenosine transport via diffusion (extracellular to periplasm)
   Adenosine [extracellular space] <-> Adenosine [periplasm]
   Genes: tsx [b0411]

25. Fe(III)hydroxamine transport via ton system (extracellular)
   Fe(III)hydroxamate [extracellular space] + H+ [periplasm] -> Fe(III)hydroxamate [periplasm] + H+ [cytosol]
   Genes: exbB [b3006] and tonB [b1252] and exbD [b3005] and fhuA [b0150]

26. 1,4-alpha-D-glucan transport via diffusion (extracellular to periplasm) irreversible, EC 2.4.1.161
   1,4-alpha-D-glucan [extracellular space] -> 1,4-alpha-D-glucan [periplasm]
   Genes: lamB [b4036]

27. Deoxyadenosine transport via diffusion (extracellular to periplasm)
   Deoxyadenosine [extracellular space] <-> Deoxyadenosine [periplasm]
   Genes: tsx [b0411]

28. N-acetylneuraminate transport via diffusion (extracellular to periplasm)
   N-Acetylneuraminate [extracellular space] <-> N-Acetylneuraminate [periplasm]
   Genes: ompF [b0929] or nanC [b4311] or ompC [b2215]

29. Copper transport out via proton antiport
   Cu+ [cytosol] + H+ [extracellular space] -> Cu+ [extracellular space] + H+ [cytosol]
   Genes: cusF [b0573] and cusC [b0572] and cusB [b0574] and cusA [b0575]

30. Tetradecenoate transport via facilitated irreversible diffusion (extracellular to periplasm)
   Tetradecenoate (n-C14:1) [extracellular space] -> Tetradecenoate (n-C14:1) [periplasm]
   Genes: fadL [b2344]

31. Hexadecenoate transport via facilitated irreversible diffusion (extracellular to periplasm)
   Hexadecenoate (n-C16:1) [extracellular space] -> Hexadecenoate (n-C16:1) [periplasm]
   Genes: fadL [b2344]

32. Maltohexaose transport via diffusion (extracellular to periplasm) irreversible
   Maltohexaose [extracellular space] -> Maltohexaose [periplasm]
   Genes: lamB [b4036]

33. Ferric 2,3-dihydroxybenzoylserine transport via ton system (extracellular)
   Ferric 2,3-dihydroxybenzoylserine [extracellular space] + H+ [periplasm] -> Ferric 2,3-dihydroxybenzoylserine [periplasm] + H+ [cytosol]
   Genes: (exbB [b3006] and tonB [b1252] and exbD [b3005] and fiu [b0805]) or (exbB [b3006] and tonB [b1252] and exbD [b3005] and cirA [b2155])

34. Ferroxamine transport via ton system (extracellular)
   Generic ferrioxamine-Fe-III [extracellular space] + H+ [periplasm] -> Generic ferrioxamine-Fe-III [periplasm] + H+ [cytosol]
   Genes: fhuA [b0150] and exbB [b3006] and tonB [b1252] and exbD [b3005]

35. Myo-inositol phosphate transport via diffusion (extracellular to periplasm)
   Myo-Inositol hexakisphosphate [extracellular space] -> Myo-Inositol hexakisphosphate [periplasm]

36. Chloramphenicol transport via TolC system
   Chloramphenicol [periplasm] + H+ [periplasm] -> Chloramphenicol [extracellular space] + H+ [cytosol]
   Genes: (tolC [b3035] and acrA [b0463] and acrD [b2470]) or (tolC [b3035] and acrA [b0463] and acrB [b0462])

37. Fusidic acid transport via TolC system
   Fusidic acid [periplasm] + H+ [periplasm] -> Fusidic acid [extracellular space] + H+ [cytosol]
   Genes: (tolC [b3035] and acrA [b0463] and acrB [b0462]) or (tolC [b3035] and acrA [b0463] and acrD [b2470])

38. Minocycline transport via TolC system
   H+ [periplasm] + Minocycline [periplasm] -> H+ [cytosol] + Minocycline [extracellular space]
   Genes: (tolC [b3035] and acrA [b0463] and acrD [b2470]) or (tolC [b3035] and acrA [b0463] and acrB [b0462])

39. Doxorubicin transport via TolC system
   Doxorubicin [periplasm] + H+ [periplasm] -> Doxorubicin [extracellular space] + H+ [cytosol]
   Genes: (tolC [b3035] and acrA [b0463] and acrB [b0462]) or (tolC [b3035] and acrA [b0463] and acrD [b2470])

40. Tetracycline transport via TolC system
   H+ [periplasm] + Tetracycline [periplasm] -> H+ [cytosol] + Tetracycline [extracellular space]
   Genes: (tolC [b3035] and acrA [b0463] and acrD [b2470]) or (tolC [b3035] and acrA [b0463] and acrB [b0462])

41. Methane Transport(extracellular via diffusion)
   Methane [extracellular space] <-> Methane [periplasm]

42. 2,3-dihydroxypropane 1-sulfonate transport via diffusion
   2,3-Dihydroxypropane-1-sulfonate [extracellular space] <-> 2,3-Dihydroxypropane-1-sulfonate [periplasm]
   Genes: ompL [b3875]

43. FMN transport, outer membrane
   FMN [periplasm] <-> FMN [extracellular space]
   Genes: ompC [b2215] or ompF [b0929] or phoE [b0241] or ompN [b1377]

44. Cellobiose transport transport via diffusion extracellular to periplasm
   Cellobiose [extracellular space] <-> Cellobiose [periplasm]
   Genes: ompF [b0929] or phoE [b0241] or ompN [b1377] or ompC [b2215]

45. FAD transport, outer membrane
   FAD [periplasm] <-> FAD [extracellular space]
   Genes: ompN [b1377] or phoE [b0241] or ompC [b2215] or ompF [b0929]

46. 2-Deoxy-D-glucose transport via diffusion (extracellular)
   2 Deoxy D glucose [extracellular space] <-> 2 Deoxy D glucose [periplasm]
   Genes: ompC [b2215] or ompN [b1377] or phoE [b0241] or ompF [b0929]

47. Sulphoquinovose transport via diffusion
   Sulphoquinovose [extracellular space] <-> Sulphoquinovose [periplasm]
   Genes: ompL [b3875]

48. Cob(1)alamin transport via ton system (extermal)
   Cob(I)alamin [extracellular space] + H+ [periplasm] -> Cob(I)alamin [periplasm] + H+ [cytosol]
   Genes: exbB [b3006] and tonB [b1252] and exbD [b3005] and btuB [b3966]

49. Cobinamide transport via ton system (extermal)
   Cobinamide [extracellular space] + H+ [periplasm] -> Cobinamide [periplasm] + H+ [cytosol]
   Genes: exbB [b3006] and tonB [b1252] and exbD [b3005] and btuB [b3966]

50. Cesium transport via diffusion
   Cesium ion [extracellular space] <-> Cesium ion [periplasm]
   Genes: phoE [b0241] or ompF [b0929] or ompC [b2215] or ompN [b1377]

51. Adenosylcobalimin transport via ton system (extermal)
   Adenosylcobalamin [extracellular space] + H+ [periplasm] -> Adenosylcobalamin [periplasm] + H+ [cytosol]
   Genes: exbB [b3006] and tonB [b1252] and exbD [b3005] and btuB [b3966]

52. Methylphosphonic acid transport via diffusion (extracellular to periplasm)
   Methylphosphonic acid [extracellular space] <-> Methylphosphonic acid [periplasm]
   Genes: ompC [b2215] or ompF [b0929] or phoE [b0241] or ompN [b1377]

53. P-aminobenzoyl glutamate transport via diffusion (extracellular to periplasm)
   4-aminobenzoyl-glutamate [extracellular space] <-> 4-aminobenzoyl-glutamate [periplasm]
   Genes: ompC [b2215] or phoE [b0241] or ompN [b1377] or ompF [b0929]

54. 1-O-methyl-Beta-D-glucuronate via diffusion (extracellular)
   1-O-methyl-Beta-D-glucuronate [extracellular space] <-> 1-O-methyl-Beta-D-glucuronate [periplasm]
   Genes: ompC [b2215] or ompN [b1377] or phoE [b0241] or ompF [b0929]

55. Ai2 transport, outer membrane
   (2R,4S)-2-methyl-2,3,3,4-tetrahydroxytetrahydrofuran [extracellular space] <-> (2R,4S)-2-methyl-2,3,3,4-tetrahydroxytetrahydrofuran [periplasm]
   Genes: phoE [b0241] or ompC [b2215] or ompF [b0929] or ompN [b1377]

56. Rifampin transport via diffusion (extracellular to periplasm)
   Rifampin [extracellular space] <-> Rifampin [periplasm]
   Genes: none (spontaneous)

57. Rifampin transport via TolC system
   H+ [periplasm] + Rifampin [periplasm] -> H+ [cytosol] + Rifampin [extracellular space]
   Genes: (tolC [b3035] and acrA [b0463] and acrB [b0462]) or (tolC [b3035] and acrA [b0463] and acrD [b2470])

58. Novobiocin transport via TolC system
   H+ [periplasm] + Novobiocin [periplasm] -> H+ [cytosol] + Novobiocin [extracellular space]
   Genes: (tolC [b3035] and acrA [b0463] and acrD [b2470]) or (tolC [b3035] and acrA [b0463] and acrB [b0462])

59. Novobiocin transport via diffusion (extracellular to periplasm)
   Novobiocin [extracellular space] <-> Novobiocin [periplasm]
   Genes: none (spontaneous)

Subsystem: Transport, Outer Membrane